One subsystem of Model Exported from COBRA Toolbox (hongzhonglu/yeast_GEM_multi_omics_analysis), a genome-scale metabolic model of Saccharomyces cerevisiae S288C: 7 reactions and 7 genes.

- alpha-D-glucosamine 1-phosphate ⇌ alpha-D-glucosamine 6-phosphate in the cytoplasm. phosphoglucosamine mutase, encoded by PCM1 [YEL058W].
- alpha-D-glucosamine 6-phosphate + H2O → ammonium + D-fructose 6-phosphate in the cytoplasm. glucosamine-6-phosphate deaminase, no gene assigned.
- acetyl-CoA + alpha-D-glucosamine 6-phosphate → CoA + H+ + N-acetyl-D-glucosamine 6-phosphate in the cytoplasm. N-acetylglucosamine-6-phosphate synthase, encoded by GNA1 [YFL017C]. alternative MetaNetX ID MNXR124394 (PR #220) | rxnDirection curated (PR #227)
- N-acetyl-D-glucosamine 6-phosphate ⇌ N-acetyl-alpha-D-glucosamine 1-phosphate in the cytoplasm. phosphoacetylglucosamine mutase, encoded by PCM1 [YEL058W].
- NADH + 2 Ferricytochrome b5 ⇌ H+ + NAD + 2 Ferrocytochrome b5 in the cytoplasm. NADH:ferricytochrome-b5 oxidoreductase, encoded by CBR1 [YIL043C] or PGA3 [YML125C]. added after new annotation (PR #142)
- NADH + 2 Ferricytochrome b5 ⇌ H+ + NAD + 2 Ferrocytochrome b5 in the cytoplasm. NADH-cytochrome b5 reductase 1 (EC 1.6.2.2) (Microsomal cytochrome b reductase) (P35), encoded by CBR1 [YIL043C] or MCR1 [YKL150W] or PGA3 [YML125C]. added after new annotation (PR #142)
- chitin + H2O ⇌ N-Acetyl-D-glucosamine in the cytoplasm. [1,4-(N-Acetyl-beta-D-glucosaminyl)]n glycanohydrolase, encoded by CTS2 [YDR371W] or CTS1 [YLR286C]. added after new annotation (PR #142)

Subsystem: Amino sugar and nucleotide sugar metabolism